Membrane Lipid Metabolism in an organism or community that the file does not name
Subsystem of E. coli iJR904 (bioasp/meneco-pp), a genome-scale metabolic model of an organism or community that the file does not name. It holds 36 reactions.
The model file names no subsystems; reactions are grouped by the subsystem or pathway that their identifiers have in BiGG, VMH, KEGG or MetaCyc, so a group may be only a fragment of its pathway.

- 3oodcoa + CoA <=> Palmitoyl-CoA (n-C16:0CoA) + Acetyl-CoA in the cytosol. Acetyl-CoA acyltransferase (hexadecanoyl-CoA), (r), no gene assigned.
- 2 Acetyl-CoA <=> CoA + Acetoacetyl-CoA in the cytosol. Acetyl-CoA C-acetyltransferase (EC 2.3.1.9), no gene assigned.
- Acetoacetyl-CoA + H+ + NADH <=> NAD+ + (S)-3-Hydroxybutanoyl-CoA in the cytosol. 3-hydroxyacyl-CoA dehydrogenase (acetoacetyl-CoA) (EC 1.1.1.35), no gene assigned.
- (S)-3-Hydroxybutanoyl-CoA <=> H2O + Crotonoyl-CoA in the cytosol. 3-hydroxyacyl-CoA dehydratase (3-hydroxybutanoyl-CoA) (EC 4.2.1.150, 4.2.1.17, 4.2.1.55), no gene assigned.
- Butanoyl-CoA + FAD <=> FADH2 + Crotonoyl-CoA in the cytosol. Acyl-CoA dehydrogenase (butanoyl-CoA) (EC 1.3.3.6, 1.3.8.1, 1.3.8.7), no gene assigned.
- Acetyl-CoA + Butanoyl-CoA <=> CoA + 3-Oxohexanoyl-CoA in the cytosol. Acetyl-CoA C-acyltransferase (butanoyl-CoA) (r) (EC 2.3.1.16, 2.3.1.9), no gene assigned.
- 3-Oxohexanoyl-CoA + H+ + NADH <=> NAD+ + (S)-3-Hydroxyhexanoyl-CoA in the cytosol. 3-hydroxyacyl-CoA dehydrogenase (3-oxohexanoyl-CoA) (EC 1.1.1.211, 1.1.1.35), no gene assigned.
- Acetyl-CoA + Hexanoyl-CoA (n-C6:0CoA) <=> 3-Oxooctanoyl-CoA + CoA in the cytosol. Acetyl-CoA C-acyltransferase (hexanoyl-CoA) (r) (EC 2.3.1.9), no gene assigned.
- 3-Oxooctanoyl-CoA + H+ + NADH <=> NAD+ + (S)-3-Hydroxyoctanoyl-CoA in the cytosol. 3-hydroxyacyl-CoA dehydrogenase (3-oxooctanoyl-CoA) (EC 1.1.1.211, 1.1.1.35), no gene assigned.
- (S)-3-Hydroxyoctanoyl-CoA <=> Trans-Oct-2-enoyl-CoA + H2O in the cytosol. 3-hydroxyacyl-CoA dehydratase (3-hydroxyoctanoyl-CoA) (EC 4.2.1.17, 4.2.1.74), no gene assigned.
- FAD + Octanoyl-CoA (n-C8:0CoA) <=> Trans-Oct-2-enoyl-CoA + FADH2 in the cytosol. Acyl-CoA dehydrogenase (octanoyl-CoA) (EC 1.3.3.6, 1.3.8.7, 1.3.8.8), no gene assigned.
- Acetyl-CoA + Octanoyl-CoA (n-C8:0CoA) <=> 3-Oxodecanoyl-CoA + CoA in the cytosol. Acetyl-CoA C-acyltransferase (octanoyl-CoA) (r) (EC 2.3.1.16, 2.3.1.9), no gene assigned.
- 3-Oxodecanoyl-CoA + H+ + NADH <=> NAD+ + (S)-3-Hydroxydecanoyl-CoA in the cytosol. 3-hydroxyacyl-CoA dehydrogenase (3-oxodecanoyl-CoA) (EC 1.1.1.211, 1.1.1.35), no gene assigned.
- Acetyl-CoA + Tetradecanoyl-CoA (n-C14:0CoA) <=> 3-Oxohexadecanoyl-CoA + CoA in the cytosol. Acetyl-CoA C-acyltransferase (tetradecanoyl-CoA) (r) (EC 2.3.1.155, 2.3.1.16, 2.3.1.9), no gene assigned.
- 3-Oxohexadecanoyl-CoA + H+ + NADH <=> (S)-3-Hydroxyhexadecanoyl-CoA + NAD+ in the cytosol. 3-hydroxyacyl-CoA dehydrogenase (3-oxohexadecanoyl-CoA) (EC 1.1.1.211, 1.1.1.35), no gene assigned.
- (S)-3-Hydroxyhexadecanoyl-CoA <=> Trans-Hexadec-2-enoyl-CoA + H2O in the cytosol. 3-hydroxyacyl-CoA dehydratase (3-hydroxyhexadecanoyl-CoA) (EC 4.2.1.17, 4.2.1.74), no gene assigned.
- FAD + Palmitoyl-CoA (n-C16:0CoA) <=> FADH2 + Trans-Hexadec-2-enoyl-CoA in the cytosol. Acyl-CoA dehydrogenase (hexadecanoyl-CoA) (EC 1.3.3.6, 1.3.8.7, 1.3.8.8), no gene assigned.
- Hexadecenoyl-CoA (n-C16:1CoA) <=> Trans-Hexadec-2-enoyl-CoA in the cytosol. 3-cis-2-trans-enoyl-CoA isomerase (EC 5.3.3.8), no gene assigned.
- Acetyl-CoA + ATP C10H12N5O13P3 + Bicarbonate => ADP C10H12N5O10P2 + Malonyl CoA C24H33N7O19P3S + H+ + Phosphate in the cytosol. Acetyl-CoA carboxylase (EC 6.4.1.2), no gene assigned.
- ACP + Malonyl CoA C24H33N7O19P3S <=> Malonyl-[acyl-carrier protein] + CoA in the cytosol. Malonyl-CoA-ACP transacylase (EC 2.3.1.-, 2.3.1.0, 2.3.1.39), no gene assigned.
- Acetyl-ACP + H+ + Malonyl-[acyl-carrier protein] => CO2 + ACP + Acetoacetyl-ACP in the cytosol. Beta-ketoacyl-ACP synthase (EC 2.3.1.-, 2.3.1.179, 2.3.1.180), no gene assigned.
- ACP + Acetyl-CoA <=> Acetyl-ACP + CoA in the cytosol. Acetyl-CoA ACP transacylase (EC 2.3.1.-, 2.3.1.179, 2.3.1.180), no gene assigned.
- Acetyl-CoA + H+ + Malonyl-[acyl-carrier protein] => CO2 + CoA + Acetoacetyl-ACP in the cytosol. Beta-ketoacyl-ACP synthase (2) (EC 2.3.1.180), no gene assigned.
- H+ + Malonyl-[acyl-carrier protein] => CO2 + Acetyl-ACP in the cytosol. Malonyl-ACP decarboxylase (EC 2.3.1, 4.1.1.87), no gene assigned.
- Decanoyl-CoA (n-C10:0CoA) + FAD <=> FADH2 + Trans-Dec-2-enoyl-CoA in the cytosol. Acyl-CoA dehydrogenase (decanoyl-CoA) (EC 1.3.99.3), no gene assigned.
- Dodecanoyl-CoA (n-C12:0CoA) + FAD <=> FADH2 + Trans-Dodec-2-enoyl-CoA in the cytosol. Acyl-CoA dehydrogenase (dodecanoyl-CoA) (EC 1.3.3.6, 1.3.8.7, 1.3.8.8), no gene assigned.
- (S)-3-Hydroxydodecanoyl-CoA <=> H2O + Trans-Dodec-2-enoyl-CoA in the cytosol. 3-hydroxyacyl-CoA dehydratase (3-hydroxydodecanoyl-CoA) (EC 4.2.1.17, 4.2.1.74), no gene assigned.
- FAD + Tetradecanoyl-CoA (n-C14:0CoA) <=> FADH2 + Trans-Tetradec-2-enoyl-CoA in the cytosol. Acyl-CoA dehydrogenase (tetradecanoyl-CoA) (EC 1.3.3.6, 1.3.8.7, 1.3.8.8), no gene assigned.
- Tetradecenoyl-CoA (n-C14:1CoA) <=> Trans-Tetradec-2-enoyl-CoA in the cytosol. 3-cis-2-trans-enoyl-CoA isomerase (EC 5.3.3.8), no gene assigned.
- (S)-3-Hydroxytetradecanoyl-CoA <=> H2O + Trans-Tetradec-2-enoyl-CoA in the cytosol. 3-hydroxyacyl-CoA dehydratase (3-hydroxytetradecanoyl-CoA) (EC 4.2.1.17, 4.2.1.74), no gene assigned.
- FAD + Stearoyl-CoA (n-C18:0CoA) <=> FADH2 + Trans-Octadec-2-enoyl-CoA in the cytosol. Acyl-CoA dehydrogenase (octadecanoyl-CoA), no gene assigned.
- Octadecenoyl-CoA (n-C18:1CoA) <=> Trans-Octadec-2-enoyl-CoA in the cytosol. 3-cis-2-trans-enoyl-CoA isomerase (EC 5.3.3.8), no gene assigned.
- (S)-3-Hydroxyoctadecanoyl-CoA <=> Trans-Octadec-2-enoyl-CoA + H2O in the cytosol. 3-hydroxyacyl-CoA dehydratase (3-hydroxyoctadecanoyl-CoA) (EC 4.2.1.134, 4.2.1.17), no gene assigned.
- 3-Oxododecanoyl-CoA + H+ + NADH <=> NAD+ + (S)-3-Hydroxydodecanoyl-CoA in the cytosol. 3-hydroxyacyl-CoA dehydrogenase (3-oxododecanoyl-CoA) (EC 1.1.1.211, 1.1.1.35), no gene assigned.
- 3-Oxotetradecanoyl-CoA + H+ + NADH <=> NAD+ + (S)-3-Hydroxytetradecanoyl-CoA in the cytosol. 3-hydroxyacyl-CoA dehydrogenase (3-oxotetradecanoyl-CoA) (EC 1.1.1.211, 1.1.1.35), no gene assigned.
- 3oodcoa + H+ + NADH <=> NAD+ + (S)-3-Hydroxyoctadecanoyl-CoA in the cytosol. 3-hydroxyacyl-CoA dehydrogenase (3-oxooctadecanoyl-CoA), peroxisomal (EC 1.1.1.35), no gene assigned.